A KEGG organism pathway
Organism: Yersinia pestis Nepal516 (biovar Antiqua) (Prokaryotes > Bacteria > Enterobacteria > Yersinia)
Genes are placed on KEGG's reference pathway by orthology. The organism may not use every step.

[Reaction sequence 1]
1) Choline => Betaine aldehyde. Choline + Acceptor <=> Betaine aldehyde + Reduced acceptor (R01025, EC 1.1.99.1). Catalysed by choline dehydrogenase: YPN_2836.
2) Betaine aldehyde => Betaine. Betaine aldehyde + NAD+ + H2O <=> Betaine + NADH + 2 H+ (R02565, EC 1.2.1.8). Catalysed by betaine-aldehyde dehydrogenase: YPN_2835. Alternatively: Betaine aldehyde + NADP+ + H2O <=> Betaine + NADPH + 2 H+ (R02566, EC 1.2.1.8). Catalysed by betaine-aldehyde dehydrogenase: YPN_2835.

[Reaction sequence 2 (genes listed for only part of it)]
1) Tetrahydrofolate <=> 5,10-Methylenetetrahydrofolate. 5,10-Methylenetetrahydrofolate + Glycine + H2O <=> Tetrahydrofolate + L-Serine (R00945, EC 2.1.2.1). Catalysed by glycine hydroxymethyltransferase: YPN_1232.
2) 5,10-Methylenetetrahydrofolate <=> 5,10-Methenyltetrahydrofolate. 5,10-Methylenetetrahydrofolate + NADP+ <=> 5,10-Methenyltetrahydrofolate + NADPH (R01220, EC 1.5.1.5). Catalysed by methylenetetrahydrofolate dehydrogenase (NADP+) / methenyltetrahydrofolate cyclohydrolase: YPN_1020.
3) 5,10-Methenyltetrahydrofolate <=> 10-Formyltetrahydrofolate. 5,10-Methenyltetrahydrofolate + H2O <=> 10-Formyltetrahydrofolate + H+ (R01655, EC 3.5.4.9). Catalysed by methylenetetrahydrofolate dehydrogenase (NADP+) / methenyltetrahydrofolate cyclohydrolase: YPN_1020.
4) 10-Formyltetrahydrofolate <=> Tetrahydrofolate. Reaction R00943. No gene is listed for this step.

[Further reactions]
  L-Methionine => S-Adenosyl-L-methionine. Orthophosphate + Diphosphate + S-Adenosyl-L-methionine <=> ATP + L-Methionine + H2O (R00177, EC 2.5.1.6). Catalysed by S-adenosylmethionine synthetase: YPN_3127.
  5-Methyltetrahydrofolate <=> Tetrahydrofolate. 5-Methyltetrahydrofolate + L-Homocysteine <=> Tetrahydrofolate + L-Methionine (R00946, EC 2.1.1.13). Catalysed by 5-methyltetrahydrofolate--homocysteine methyltransferase: YPN_0018.
  Tetrahydrofolate <=> 5,10-Methylenetetrahydrofolate. [Protein]-S8-aminomethyldihydrolipoyllysine + Tetrahydrofolate <=> Dihydrolipoylprotein + 5,10-Methylenetetrahydrofolate + Ammonia (R04125, EC 2.1.2.10). Catalysed by glycine cleavage system T protein (aminomethyltransferase): YPN_3106.
  5,10-Methylenetetrahydrofolate <=> Dihydrofolate. dUMP + 5,10-Methylenetetrahydrofolate <=> Dihydrofolate + dTMP (R02101, EC 2.1.1.45). Catalysed by thymidylate synthase: YPN_2988.
  Dihydrofolate <=> Tetrahydrofolate. Tetrahydrofolate + NAD+ <=> Dihydrofolate + NADH + H+ (R00936, EC 1.5.1.3). Catalysed by dihydrofolate reductase: YPN_0359.
  Dihydrofolate <=> Tetrahydrofolate. Tetrahydrofolate + NADP+ <=> Dihydrofolate + NADPH + H+ (R00939, EC 1.5.1.3). Catalysed by dihydrofolate reductase: YPN_0359.
  5,10-Methylenetetrahydrofolate => 5-Methyltetrahydrofolate. 5-Methyltetrahydrofolate + NAD+ <=> 5,10-Methylenetetrahydrofolate + NADH + H+ (R07168, EC 1.5.1.54). Catalysed by methylenetetrahydrofolate reductase (NADH): YPN_3379, YPN_3737.
  5,10-Methenyltetrahydrofolate => Folinic acid. Folinic acid <=> 5,10-Methenyltetrahydrofolate + H2O (R02300, EC 2.1.2.10). Catalysed by glycine cleavage system T protein (aminomethyltransferase): YPN_3106.
  Folinic acid => 5,10-Methenyltetrahydrofolate. ATP + Folinic acid + H+ <=> ADP + Orthophosphate + 5,10-Methenyltetrahydrofolate (R02301, EC 6.3.3.2). Catalysed by 5-formyltetrahydrofolate cyclo-ligase: YPN_3112.
  5,10-Methenyltetrahydrofolate => Tetrahydrofolate. 5'-Phosphoribosylglycinamide + 5,10-Methenyltetrahydrofolate + H2O <=> 5'-Phosphoribosyl-N-formylglycinamide + Tetrahydrofolate (R04326, EC 2.1.2.2). Catalysed by phosphoribosylglycinamide formyltransferase 1: YPN_1309.
  10-Formyltetrahydrofolate => Tetrahydrofolate. 10-Formyltetrahydrofolate + H2O <=> Formate + Tetrahydrofolate (R00944, EC 3.5.1.10). Catalysed by formyltetrahydrofolate deformylase: YPN_1638.
  10-Formyltetrahydrofolate <=> Tetrahydrofolate. 10-Formyltetrahydrofolate + 5'-Phosphoribosylglycinamide <=> Tetrahydrofolate + 5'-Phosphoribosyl-N-formylglycinamide (R04325, EC 2.1.2.2). Catalysed by phosphoribosylglycinamide formyltransferase 1: YPN_1309.
  10-Formyltetrahydrofolate <=> Tetrahydrofolate. 10-Formyltetrahydrofolate + 1-(5'-Phosphoribosyl)-5-amino-4-imidazolecarboxamide <=> Tetrahydrofolate + 1-(5'-Phosphoribosyl)-5-formamido-4-imidazolecarboxamide (R04560, EC 2.1.2.3). Catalysed by phosphoribosylaminoimidazolecarboxamide formyltransferase / IMP cyclohydrolase: YPN_0237.
  Folate => Tetrahydrofolate. Tetrahydrofolate + 2 NAD+ <=> Folate + 2 NADH + 2 H+ (R00937, EC 1.5.1.3). Catalysed by dihydrofolate reductase: YPN_0359.
  Folate => Tetrahydrofolate. Tetrahydrofolate + 2 NADP+ <=> Folate + 2 NADPH + 2 H+ (R00940, EC 1.5.1.3). Catalysed by dihydrofolate reductase: YPN_0359.
  Folate <=> Dihydrofolate. Dihydrofolate + NAD+ <=> Folate + NADH + H+ (R02235, EC 1.5.1.3). Catalysed by dihydrofolate reductase: YPN_0359.
  Folate <=> Dihydrofolate. Dihydrofolate + NADP+ <=> Folate + NADPH + H+ (R02236, EC 1.5.1.3). Catalysed by dihydrofolate reductase: YPN_0359.

[Other genes on the map]
  YPN_3104: glycine dehydrogenase (decarboxylating) beta subunit / glycine dehydrogenase (decarboxylating) alpha subunit [K00281; EC 1.4.4.2]
  YPN_0050: pyridine nucleotide-disulphide oxidoreductase [K00382; EC 1.8.1.4]
  YPN_0671: dihydrolipoamide dehydrogenase [K00382; EC 1.8.1.4]
  YPN_3105: glycine cleavage system H protein [K02437]

The pathway described above: One carbon pool by folate - Yersinia pestis Nepal516 (biovar Antiqua)
KEGG pathway ypn00670
Class: Metabolism > Metabolism of cofactors and vitamins

[Modules complete in this genome]
  Tetrahydrofolate biosynthesis, GTP => THF (M00126)
  Betaine biosynthesis, choline => betaine (M00555)
  Glycine cleavage system (M00621)
